Path2Models BMID000000142404: D-Glutamine and D-glutamate metabolism
Organism: Thermobacillus composti (strain DSM 18247 / JCM 13945 / KWC4)
6 reactions and 8 genes.
The model assigns no subsystems; reactions are grouped by the KEGG pathway of their KEGG reaction, so a group may be only a fragment of its pathway. Arrows are two-way because the pipeline did not curate directions.

1. UDP-N-acetylmuramoyl-L-alanine:D-glutamate ligase(ADP-forming) (MNXR5205_i), EC 6.3.2.9
   H(+) + ADP + phosphate + UDP-N-acetylmuramoyl-L-alanyl-D-glutamate(4-) ⇌ UDP-N-acetylmuramoyl-L-alaninate(3-) + ATP + D-glutamate  (intracellular)
   Genes: Theco_2319

2. glutamate racemase (MNXR31606_i), EC 5.1.1.3
   L-glutamate ⇌ D-glutamate  (intracellular)
   Genes: Theco_1391 or Theco_3576

3. UDP-N-acetylmuramate:L-alanine ligase (ADP-forming) (MNXR55986_i), EC 6.3.2.8
   H(+) + UDP-N-acetylmuramoyl-L-alaninate(3-) + ADP + phosphate ⇌ ATP + L-alanine zwitterion + UDP-N-acetyl-alpha-D-muramate  (intracellular)
   Genes: Theco_2563

4. L-Glutamine amidohydrolase (MNXR32746_i), EC 1.4.1.13, 1.4.7.1, 3.5.1.2, 3.5.1.38, 4.3.3.6, 6.3.5.4, 6.3.5.5
   H2O + L-glutamine zwitterion ⇌ NH4(+) + L-glutamate  (intracellular)
   Genes: Theco_1749 or Theco_2692

5. L-Glutamate:NADP+ oxidoreductase (deaminating) (MNXR33333_i), EC 1.4.1.13, 1.4.1.2, 1.4.1.3, 1.4.1.4
   H2O + NADP(+) + L-glutamate ⇌ H(+) + NH4(+) + 2-oxoglutarate + NADPH  (intracellular)
   Genes: Theco_1095 or Theco_1712

6. L-glutamate:NAD+ oxidoreductase (deaminating) (MNXR32818_i), EC 1.4.1.2, 1.4.1.3, 1.4.1.4
   H2O + NAD(+) + L-glutamate ⇌ H(+) + NADH(2-) + NH4(+) + 2-oxoglutarate  (intracellular)
   Genes: Theco_1095 or Theco_1712

Genes: Theco_1095, Theco_1712, Theco_2563, Theco_2319, Theco_1391, Theco_3576, Theco_1749, Theco_2692